gondoate biosynthesis (anaerobic) in Flavonifractor plautii
Subsystem of YL31 (AGStecher/OMM12-Resource), a genome-scale metabolic model of Flavonifractor plautii. It holds 57 reactions and 4 genes.

- H+ + NADH + (2E)-Dodecenoyl-[acp] → NAD + Dodecanoyl-ACP in the cytosol. Dodecanoyl-[acyl-carrier protein]:malonyl-CoA C-acyltransferase(decarboxylating, oxoacyl- and enoyl-reducing) (EC 1.3.1.9), encoded by QQR05409_1 or QQR05411_1 or QQR05412_1.
- H+ + Dodecanoyl-ACP + Malonyl-acyl-carrierprotein- → CO2 + 3-oxotetradecanoyl-acp + ACP in the cytosol. dodecanoyl-[acyl-carrier-protein]:malonyl-[acyl-carrier-protein] C-acyltransferase (decarboxylating) (EC 2.3.1.179, 2.3.1.41), encoded by QQR05408_1 or QQR05409_1 or QQR05412_1.
- NADP + HMA ⇌ H+ + NADPH + 3-oxotetradecanoyl-acp in the cytosol. (3R)-3-Hydroxytetradecanoyl-[acyl-carrier-protein]:NADP+ oxidoreductase (EC 2.3.1.85, 2.3.1.86), encoded by QQR05409_1 or QQR05412_1.
- (R)-3-Hydroxybutanoyl-[acyl-carrier protein] → H2O + But-2-enoyl-[acyl-carrier protein] in the cytosol. (3R)-3-Hydroxybutanoyl-[acyl-carrier-protein] hydro-lyase (EC 4.2.1.59, 4.2.1.58, 4.2.1.60, 4.2.1.61), no gene assigned.
- H+ + NADH + But-2-enoyl-[acyl-carrier protein] → NAD + Butyryl-ACP in the cytosol. Butyryl-[acyl-carrier protein]:malonyl-CoA C-acyltransferase(decarboxylating, oxoacyl- and enoyl-reducing) (EC 1.3.1.9), encoded by QQR05409_1 or QQR05411_1 or QQR05412_1.
- H+ + Butyryl-ACP + Malonyl-acyl-carrierprotein- → CO2 + 3-Oxohexanoyl-[acp] + ACP in the cytosol. butyryl-[acyl-carrier protein]:malonyl-[acyl-carrier-protein] C-acyltransferase (decarboxylating) (EC 2.3.1.179, 2.3.1.41), encoded by QQR05408_1 or QQR05409_1 or QQR05412_1.
- NADP + D-3-Hydroxyhexanoyl-[acp] ⇌ H+ + NADPH + 3-Oxohexanoyl-[acp] in the cytosol. (3R)-3-Hydroxyhexanoyl-[acyl-carrier-protein]:NADP+ oxidoreductase (EC 2.3.1.85, 2.3.1.86), encoded by QQR05409_1 or QQR05412_1.
- (R)-3-Hydroxyacyl-[acyl-carrier protein] ⇌ H2O + But-2-enoyl-[acyl-carrier protein] in the cytosol. 3-hydroxyacyl-[acyl-carrier-protein] dehydratase (n-C4:0) (EC 4.2.1.59, 4.2.1.58, 4.2.1.60, 4.2.1.61), no gene assigned.
- D-3-Hydroxyhexanoyl-[acp] ⇌ H2O + (2E)-Hexenoyl-[acp] in the cytosol. (3R)-3-Hydroxybutanoyl-[acyl-carrier-protein] hydro-lyase (EC 2.3.1.85, 2.3.1.86), encoded by QQR05409_1 or QQR05412_1.
- H+ + NADH + (2E)-Hexenoyl-[acp] → NAD + Hexanoyl-ACP in the cytosol. Hexanoyl-[acyl-carrier protein]:malonyl-CoA C-acyltransferase(decarboxylating, oxoacyl- and enoyl-reducing) (EC 1.3.1.9), encoded by QQR05409_1 or QQR05411_1 or QQR05412_1.
- H+ + Hexanoyl-ACP + Malonyl-acyl-carrierprotein- → CO2 + 3-oxooctanoyl-acp + ACP in the cytosol. hexanoyl-[acyl-carrier protein]:malonyl-[acyl-carrier-protein] C-acyltransferase (decarboxylating) (EC 2.3.1.179, 2.3.1.41), encoded by QQR05408_1 or QQR05409_1 or QQR05412_1.
- NADP + (R)-3-Hydroxyoctanoyl-[acyl-carrier protein] ⇌ H+ + NADPH + 3-oxooctanoyl-acp in the cytosol. (3R)-3-Hydroxyoctanoyl-[acyl-carrier-protein]:NADP+ oxidoreductase (EC 2.3.1.85, 2.3.1.86), encoded by QQR05409_1 or QQR05412_1.
- R-3-hydroxypalmitoyl-acyl-carrierprotein- ⇌ H2O + (2E)-Hexadecenoyl-[acp] in the cytosol. (3R)-3-Hydroxypalmitoyl-[acyl-carrier-protein] hydro-lyase (EC 2.3.1.85, 2.3.1.86), encoded by QQR05409_1 or QQR05412_1.
- H+ + NADH + (2E)-Hexadecenoyl-[acp] → NAD + hexadecanoyl-acp in the cytosol. Hexadecanoyl-[acyl-carrier protein]:malonyl-CoA C-acyltransferase(decarboxylating, oxoacyl- and enoyl-reducing) (EC 1.3.1.9), encoded by QQR05409_1 or QQR05411_1 or QQR05412_1.
- H+ + NADH + (2E)-Hexadecenoyl-[acp] → NAD + Palmitoyl-ACP in the cytosol. trans hexadecenoyl-[acp] reductase (EC 1.3.1.9), encoded by QQR05411_1.
- H+ + Malonyl-acyl-carrierprotein- + Palmitoyl-ACP → CO2 + ACP + 3-Oxooctadecanoyl-[acyl-carrier protein] in the cytosol. 3-oxoacyl-[acyl-carrier-protein] synthase (n-C18:0) (EC 2.3.1.179, 2.3.1.41), encoded by QQR05408_1.
- H+ + NADPH + 3-Oxooctadecanoyl-[acyl-carrier protein] ⇌ NADP + R-3-Hydroxyoctadecanoyl-acyl-carrierprotein- in the cytosol. 3-oxoacyl-[acyl-carrier-protein] reductase (n-C18:0) (EC 1.1.1.100), encoded by QQR05409_1.
- R-3-Hydroxyoctadecanoyl-acyl-carrierprotein- → H2O + trans-octadec-2-enoyl-[acyl-carrier protein] in the cytosol. 3-hydroxyacyl-[acyl-carrier-protein] dehydratase (n-C18:0) (EC 4.2.1.59, 4.2.1.58, 4.2.1.60, 4.2.1.61), no gene assigned.
- (R)-3-Hydroxyoctanoyl-[acyl-carrier protein] → H2O + (2E)-Octenoyl-[acp] in the cytosol. (3R)-3-Hydroxybutanoyl-[acyl-carrier-protein] hydro-lyase (EC 2.3.1.85, 2.3.1.86), encoded by QQR05409_1 or QQR05412_1.
- H+ + NADH + (2E)-Octenoyl-[acp] → NAD + Octanoyl-ACP in the cytosol. Octanoyl-[acyl-carrier protein]:malonyl-CoA C-acyltransferase(decarboxylating, oxoacyl- and enoyl-reducing) (EC 1.3.1.9), encoded by QQR05409_1 or QQR05411_1 or QQR05412_1.
- H+ + Octanoyl-ACP + Malonyl-acyl-carrierprotein- → CO2 + 3-oxodecanoyl-acp + ACP in the cytosol. Octanoyl-[acyl-carrier protein]:malonyl-[acyl-carrier-protein] C-acyltransferase (decarboxylating) (EC 2.3.1.179, 2.3.1.41), encoded by QQR05408_1 or QQR05409_1 or QQR05412_1.
- H+ + NADPH + 3-oxodecanoyl-acp → NADP + (R)-3-Hydroxydecanoyl-[acyl-carrier protein] in the cytosol. (3R)-3-Hydroxydecanoyl-[acyl-carrier-protein]:NADP+ oxidoreductase (EC 2.3.1.85, 2.3.1.86), encoded by QQR05409_1 or QQR05412_1.
- (R)-3-Hydroxydecanoyl-[acyl-carrier protein] ⇌ H2O + (2E)-Decenoyl-[acp] in the cytosol. (3R)-3-Hydroxybutanoyl-[acyl-carrier-protein] hydro-lyase (EC 2.3.1.85, 2.3.1.86), encoded by QQR05409_1 or QQR05412_1.
- H+ + NADH + (2E)-Decenoyl-[acp] → NAD + Decanoyl-ACP in the cytosol. Decanoyl-[acyl-carrier protein]:malonyl-CoA C-acyltransferase(decarboxylating, oxoacyl- and enoyl-reducing) (EC 1.3.1.9), encoded by QQR05409_1 or QQR05411_1 or QQR05412_1.
- H+ + Decanoyl-ACP + Malonyl-acyl-carrierprotein- → CO2 + 3-oxododecanoyl-acp + ACP in the cytosol. Decanoyl-[acyl-carrier protein]:malonyl-[acyl-carrier-protein] C-acyltransferase (decarboxylating) (EC 2.3.1.179, 2.3.1.41), encoded by QQR05408_1 or QQR05409_1 or QQR05412_1.
- NADP + D-3-Hydroxydodecanoyl-[acp] ⇌ H+ + NADPH + 3-oxododecanoyl-acp in the cytosol. (3R)-3-Hydroxydodecanoyl-[acyl-carrier-protein]:NADP+ oxidoreductase (EC 2.3.1.85, 2.3.1.86), encoded by QQR05409_1 or QQR05412_1.
- HMA ⇌ H2O + (2E)-Tetradecenoyl-[acp] in the cytosol. (3R)-3-Hydroxypalmitoyl-[acyl-carrier-protein] hydro-lyase (EC 2.3.1.85, 2.3.1.86), encoded by QQR05409_1 or QQR05412_1.
- H+ + NADH + (2E)-Tetradecenoyl-[acp] → NAD + Myristoyl-ACP in the cytosol. Tetradecanoyl-[acyl-carrier protein]:malonyl-CoA C-acyltransferase(decarboxylating, oxoacyl- and enoyl-reducing) (EC 1.3.1.9), encoded by QQR05409_1 or QQR05411_1 or QQR05412_1.
- H+ + Myristoyl-ACP + Malonyl-acyl-carrierprotein- → CO2 + 3-oxohexadecanoyl-acp + ACP in the cytosol. Tetradecanoyl-[acyl-carrier protein]:malonyl-[acyl-carrier-protein] C-acyltransferase (decarboxylating) (EC 2.3.1.179, 2.3.1.41), encoded by QQR05408_1 or QQR05409_1 or QQR05412_1.
- NADP + R-3-hydroxypalmitoyl-acyl-carrierprotein- ⇌ H+ + NADPH + 3-oxohexadecanoyl-acp in the cytosol. (3R)-3-Hydroxypalmitoyl-[acyl-carrier-protein]:NADP+ oxidoreductase (EC 2.3.1.85, 2.3.1.86), encoded by QQR05409_1 or QQR05412_1.
- NADP + (R)-3-Hydroxybutanoyl-[acyl-carrier protein] ⇌ H+ + NADPH + Acetoacetyl-ACP in the cytosol. (3R)-3-Hydroxybutanoyl-[acyl-carrier protein]:NADP+ oxidoreductase (EC 2.3.1.85, 2.3.1.86), encoded by QQR05409_1 or QQR05412_1.
- H+ + NADH + trans-2,3-Dehydroacyl-[acyl-carrier protein] → NAD + Acyl-[acyl-carrier protein] in the cytosol. acyl-[acyl-carrier-protein]:NAD+ oxidoreductase (EC 1.3.1.9), encoded by QQR05411_1.
- R-3-hydroxypalmitoyl-acyl-carrierprotein- ⇌ H2O + 2-Hexadecenoyl-[acyl-carrier protein] in the cytosol. (3R)-3-Hydroxypalmitoyl-[acyl-carrier protein] hydro-lyase (EC 4.2.1.59, 4.2.1.58, 4.2.1.60, 4.2.1.61), no gene assigned.
- H+ + NADH + (2E)-Octadecenoyl-[acp] → NAD + Stearoyl-[acyl-carrier protein] in the cytosol. rxn07579 (EC 1.3.1.9), encoded by QQR05411_1.
- H+ + Malonyl-acyl-carrierprotein- + cis-dec-3-enoyl-[acyl-carrier protein] → CO2 + ACP + 3-oxo-cis-dodec-5-enoyl-[acyl-carrier protein] in the cytosol. 3-oxoacyl-[acyl-carrier-protein] synthase (n-C12:1) (EC 2.3.1.179, 2.3.1.41), encoded by QQR05408_1.
- H+ + NADPH + 3-oxo-cis-dodec-5-enoyl-[acyl-carrier protein] ⇌ NADP + (R)-3-hydroxy-cis-dodec-5-enoyl-[acyl-carrier protein] in the cytosol. 3-oxoacyl-[acyl-carrier-protein] reductase (n-C12:1) (EC 1.1.1.100), encoded by QQR05409_1.
- (R)-3-hydroxy-cis-dodec-5-enoyl-[acyl-carrier protein] → H2O + trans-3-cis-5-dodecenoyl-[acyl-carrier protein] in the cytosol. 3-hydroxyacyl-[acyl-carrier-protein] dehydratase (n-C12:1) (EC 4.2.1.59, 4.2.1.58, 4.2.1.60, 4.2.1.61), no gene assigned.
- H+ + NADH + trans-3-cis-5-dodecenoyl-[acyl-carrier protein] ⇌ NAD + cis-dodec-5-enoyl-[acyl-carrier protein] in the cytosol. enoyl-[acyl-carrier-protein] reductase (NADH) (n-C12:1) (EC 1.3.1.9), encoded by QQR05411_1.
- H+ + Malonyl-acyl-carrierprotein- + cis-dodec-5-enoyl-[acyl-carrier protein] → CO2 + ACP + 3-oxo-cis-myristol-7-eoyl-[acyl-carrier protein] in the cytosol. 3-oxoacyl-[acyl-carrier-protein] synthase (n-C14:1) (EC 2.3.1.179, 2.3.1.41), encoded by QQR05408_1.
- H+ + NADPH + 3-oxo-cis-myristol-7-eoyl-[acyl-carrier protein] ⇌ NADP + (R)-3-hydroxy-cis-myristol-7-eoyl-[acyl-carrier protein] in the cytosol. 3-oxoacyl-[acyl-carrier-protein] reductase (n-C14:1) (EC 1.1.1.100), encoded by QQR05409_1.
- (R)-3-hydroxy-cis-myristol-7-eoyl-[acyl-carrier protein] → H2O + trans-3-cis-7-myristoleoyl-[acyl-carrier protein] in the cytosol. 3-hydroxyacyl-[acyl-carrier-protein] dehydratase (n-C14:1) (EC 4.2.1.59, 4.2.1.58, 4.2.1.60, 4.2.1.61), no gene assigned.
- H+ + NADH + trans-3-cis-7-myristoleoyl-[acyl-carrier protein] ⇌ NAD + Tetradecenoyl-ACP in the cytosol. enoyl-[acyl-carrier-protein] reductase (NADH) (n-C14:1) (EC 1.3.1.9), encoded by QQR05411_1.
- H+ + Malonyl-acyl-carrierprotein- + Tetradecenoyl-ACP → CO2 + ACP + 3-oxo-cis-palm-9-eoyl-[acyl-carrier protein] in the cytosol. 3-oxoacyl-[acyl-carrier-protein] synthase (n-C16:1) (EC 2.3.1.179, 2.3.1.41), encoded by QQR05408_1.
- H+ + NADPH + 3-oxo-cis-palm-9-eoyl-[acyl-carrier protein] ⇌ NADP + (R)-3-hydroxy-cis-palm-9-eoyl-[acyl-carrier protein] in the cytosol. 3-oxoacyl-[acyl-carrier-protein] reductase (n-C16:1) (EC 1.1.1.100), encoded by QQR05409_1.
- (R)-3-hydroxy-cis-palm-9-eoyl-[acyl-carrier protein] → H2O + trans-3-cis-9-palmitoleoyl-[acyl-carrier protein] in the cytosol. 3-hydroxyacyl-[acyl-carrier-protein] dehydratase (n-C16:1) (EC 4.2.1.59, 4.2.1.58, 4.2.1.60, 4.2.1.61), no gene assigned.
- H+ + NADH + trans-3-cis-9-palmitoleoyl-[acyl-carrier protein] ⇌ NAD + Hexadecenoyl-ACP in the cytosol. enoyl-[acyl-carrier-protein] reductase (NADH) (n-C16:1) (EC 1.3.1.9), encoded by QQR05411_1.
- H+ + Malonyl-acyl-carrierprotein- + Hexadecenoyl-ACP → CO2 + ACP + 3-oxo-cis-vacc-11-enoyl-[acyl-carrier protein] in the cytosol. 3-oxoacyl-[acyl-carrier-protein] synthase (n-C18:1) (EC 2.3.1.179, 2.3.1.41), encoded by QQR05408_1.
- H+ + NADPH + 3-oxo-cis-vacc-11-enoyl-[acyl-carrier protein] ⇌ NADP + (R)-3-hydroxy-cis-vacc-11-enoyl-[acyl-carrier protein] in the cytosol. 3-oxoacyl-[acyl-carrier-protein] reductase (n-C18:1) (EC 1.1.1.100), encoded by QQR05409_1.
- (R)-3-hydroxy-cis-vacc-11-enoyl-[acyl-carrier protein] → H2O + trans-3-cis-11-vacceoyl-[acyl-carrier protein] in the cytosol. 3-hydroxyacyl-[acyl-carrier-protein] dehydratase (n-C18:1) (EC 4.2.1.59, 4.2.1.58, 4.2.1.60, 4.2.1.61), no gene assigned.
- H+ + NADH + trans-3-cis-11-vacceoyl-[acyl-carrier protein] ⇌ NAD + Octadecenoyl-ACP in the cytosol. enoyl-[acyl-carrier-protein] reductase (NADH) (n-C18:1) (EC 1.3.1.9), encoded by QQR05411_1.
- 12 H+ + 8 NADPH + 4 Malonyl-acyl-carrierprotein- + Iso-C6:0 ACP → 4 H2O + 4 CO2 + 8 NADP + 4 ACP + Iso-C14:0 ACP in the cytosol. b-ketoacyl synthetase (Iso-C14:0) (EC 2.3.1.179, 2.3.1.41), encoded by QQR05408_1.
- 12 H+ + 8 NADPH + 4 Malonyl-acyl-carrierprotein- + Iso-C7:0 ACP → 4 H2O + 4 CO2 + 8 NADP + 4 ACP + iso-C15:0 ACP in the cytosol. b-ketoacyl synthetase (Iso-C15:0) (EC 2.3.1.179, 2.3.1.41), encoded by QQR05408_1.
- 15 H+ + 10 NADPH + 5 Malonyl-acyl-carrierprotein- + Fatty Acid (n-C5:0 ACP) → 5 H2O + 5 CO2 + 10 NADP + 5 ACP + pentadecanoyl-ACP (n-C15:0ACP) in the cytosol. b-ketoacyl synthetase (C15:0) (EC 2.3.1.179, 2.3.1.41), encoded by QQR05408_1.
- 15 H+ + 10 NADPH + 5 Malonyl-acyl-carrierprotein- + Iso-C6:0 ACP → 5 H2O + 5 CO2 + 10 NADP + 5 ACP + Iso-C16:0 ACP in the cytosol. b-ketoacyl synthetase (Iso-C16:0) (EC 2.3.1.179, 2.3.1.41), encoded by QQR05408_1.
- 18 H+ + 12 NADPH + 6 Malonyl-acyl-carrierprotein- + Fatty Acid (n-C5:0 ACP) → 6 H2O + 6 CO2 + 12 NADP + 6 ACP + heptadecanoyl-ACP (n-C17:0ACP) in the cytosol. b-ketoacyl synthetase (C17:0) (EC 2.3.1.179, 2.3.1.41), encoded by QQR05408_1.
- H+ + Malonyl-acyl-carrierprotein- → CO2 + Acetyl-ACP in the cytosol. MALONYL-ACPDECARBOX-RXN (EC 2.3.1.179, 2.3.1.41), encoded by QQR05408_1.
- H+ + Malonyl-acyl-carrierprotein- + Acetyl-ACP → CO2 + Acetoacetyl-ACP + ACP in the cytosol. Acyl-[acyl-carrier-protein]:malonyl-[acyl-carrier-protein] C-acyltransferase (decarboxylating) (EC 2.3.1.179, 2.3.1.41), encoded by QQR05408_1 or QQR05409_1 or QQR05412_1.

Genes: QQR05409_1, QQR05411_1, QQR05412_1, QQR05408_1